Organism: Saccharomyces cerevisiae S288C
Source: YMDB

Reactions of these enzymes among the pathway's metabolites
1. PA(14:0/14:0) + hydron + Cytidine triphosphate => Pyrophosphate + CDP-DG(14:0/14:0); enzyme: Phosphatidate cytidylyltransferase (CDS1), Phosphatidate cytidylyltransferase, mitochondrial (TAM41)
2. CDP-DG(14:0/14:0) + Glycerol 3-phosphate => PGP(14:0/14:0) + hydron + Cytidine monophosphate; enzyme: CDP-diacylglycerol--glycerol-3-phosphate 3-phosphatidyltransferase (PGS1)
3. PGP(14:0/14:0) + water => phosphate + PG(14:0/14:0); enzyme: Phosphatidylglycerophosphatase GEP4, mitochondrial (GEP4)
4. PG(14:0/14:0) + CDP-DG(16:0/22:0) => Cytidine monophosphate + Hydrogen Ion + CL(14:0/14:0/16:0/22:0); enzyme: Cardiolipin synthase (CRD1)
5. CL(14:0/14:0/16:0/22:0) => 1-MLCL(0:0/14:0/16:0/22:0); enzyme: Cld1p (N1P9W4)
6. 2-MLCL(14:0/16:0/22:0/0:0) => CL(14:0/14:0/16:0/22:0); enzyme: Taz1p (N1NWI7)

Proteins
Probable 1-acyl-sn-glycerol-3-phosphate acyltransferase (SLC1, YDL052C, P33333); Glycerol-3-phosphate O-acyltransferase 1 (GPT1, YBL011W, P32784); Glycerol-3-phosphate O-acyltransferase 2 (GPT2, YKR067W, P36148); Lysophospholipid acyltransferase (ALE1, YOR175C, Q08548); CDP-diacylglycerol--glycerol-3-phosphate 3-phosphatidyltransferase (PGS1, YCL004W, P25578); Phosphatidate cytidylyltransferase (CDS1, YBR029C, P38221); Cardiolipin synthase (CRD1, YDL142C, Q07560); Lipase 5 (TGL5, YOR081C, Q12043); Lipase 4 (TGL4, YKR089C, P36165); Phosphatidylglycerophosphatase GEP4, mitochondrial (GEP4, YHR100C, P38812); Taz1p (N1NWI7); Cld1p (N1P9W4); Mitochondrial distribution and morphology protein 35 (MDM35, YKL053C-A, O60200); Mitochondrial distribution and morphology protein 10 (MDM10, YAL010C, P18409); Maintenance of mitochondrial morphology protein 1 (MMM1, YLL006W, P41800); Mitochondrial distribution and morphology protein 34 (MDM34, YGL219C, P53083); Phosphatidate cytidylyltransferase, mitochondrial (TAM41, YGR046W, P53230); Protein UPS1, mitochondrial (UPS1, YLR193C, Q05776); Lysophosphatidic acid:oleoyl-CoA acyltransferase 1 (LOA1, YPR139C, Q06508); Mitochondrial distribution and morphology protein 12 (MDM12, YOL009C, Q92328)

Metabolites
Coenzyme A; Glycerol 3-phosphate; Pyrophosphate; LPA(16:0/0:0); Cytidine triphosphate; Palmityl-CoA; Dihydroxyacetone phosphate; Cytidine monophosphate; NADPH; NADP; hexadec-2-enoyl-CoA; palmitoyl-CoA; hydron; water; phosphate; PA(16:0/16:1(9Z)); CL(14:0/14:0/16:0/22:0); 1-MLCL(0:0/14:0/16:0/22:0); 2-MLCL(14:0/16:0/22:0/0:0); CDP-DG(14:0/14:0); CDP-DG(16:0/22:0); PA(14:0/14:0); PG(14:0/14:0); Glycerone phosphate; PGP(14:0/14:0)

Pathway: Cardiolipin Biosynthesis CL(14:0/14:0/16:0/22:0) (PW008162)